A KEGG organism pathway
Organism: Salmonella enterica subsp. enterica serovar Thompson (Prokaryotes > Bacteria > Enterobacteria > Salmonella)
The steps and any description are KEGG's general ones. This genome's genes are matched to them by orthology.

Genes
- IA1_19045: UDP-phosphate alpha-N-acetylglucosaminyl 1-phosphate transferase [K02851; EC 2.7.8.33, 2.7.8.35]

This pathway is O-Antigen repeat unit biosynthesis - Salmonella enterica subsp. enterica serovar Thompson.
KEGG pathway sene00542
Class: Metabolism > Glycan biosynthesis and metabolism

O-antigen is a repetitive glycan polymer synthesized as the most variable part in the lipopolysaccharide (LPS) biosynthesis (map00541). Structural diversity of O-antigen repeat units results from genetic diversity as summarized here for completely sequenced Escherichia coli genomes, many of which are for pathogenic strains.
